One subsystem of E. coli iJR904 (bioasp/meneco-pp), a genome-scale metabolic model of an organism or community that the file does not name: 48 reactions.
The model file names no subsystems; reactions are grouped by the subsystem or pathway that their identifiers have in BiGG, VMH, KEGG or MetaCyc, so a group may be only a fragment of its pathway.

- ADP C10H12N5O10P2 [cytosol] + Phosphate [cytosol] + 4 H+ [periplasm] <-> ATP C10H12N5O13P3 [cytosol] + 3 H+ [cytosol] + H2O [cytosol]. ATP synthase (four protons for one ATP) (periplasm) (EC 3.6.3.14), no gene assigned.
- Gamma-butyrobetainyl-CoA + L-Carnitine <-> Gamma-butyrobetaine + L-Carnitinyl-CoA in the cytosol. Gamma-butyrobetainyl-CoA: carnitine CoA transferase (EC 2.8.3.21), no gene assigned.
- L-Carnitinyl-CoA <-> D-carnitinyl-CoA in the cytosol. Carnitine-CoA racemase (EC 5.1.1), no gene assigned.
- L-Carnitine + Crotonobetainyl-CoA <-> Crotonobetaine + L-Carnitinyl-CoA in the cytosol. Crotonobetainyl-CoA: carnitine CoA transferase (EC 2.8.3.21), no gene assigned.
- L-Carnitinyl-CoA <-> H2O + Crotonobetainyl-CoA in the cytosol. Carnityl-CoA dehydratse (EC 4.2.1.149), no gene assigned.
- ATP C10H12N5O13P3 + CoA + Crotonobetaine -> ADP C10H12N5O10P2 + Phosphate + Crotonobetainyl-CoA in the cytosol. Crotonobetaine-CoA Ligase, no gene assigned.
- ATP C10H12N5O13P3 + CoA + L-Carnitine -> ADP C10H12N5O10P2 + L-Carnitinyl-CoA + Phosphate in the cytosol. Carnitine-CoA Ligase, no gene assigned.
- ATP C10H12N5O13P3 + CoA + crn-D -> ADP C10H12N5O10P2 + Phosphate + D-carnitinyl-CoA in the cytosol. D-Carnitine-CoA Ligase, no gene assigned.
- 2 H+ [cytosol] + 0.5 O2 [cytosol] + Ubiquinol-8 [cytosol] -> H2O [cytosol] + 2 H+ [periplasm] + Ubiquinone-8 [cytosol]. Cytochrome oxidase bd (ubiquinol-8: 2 protons) (periplasm), no gene assigned.
- 4 H+ [cytosol] + 0.5 O2 [cytosol] + Ubiquinol-8 [cytosol] -> H2O [cytosol] + 4 H+ [periplasm] + Ubiquinone-8 [cytosol]. Cytochrome oxidase bo3 (ubiquinol-8: 4 protons) (periplasm), no gene assigned.
- 2 H+ [cytosol] + Ubiquinone-8 [cytosol] + Formate [periplasm] -> CO2 [periplasm] + H+ [periplasm] + Ubiquinol-8 [cytosol]. Formate dehydrogenase (quinone-8) (periplasm), no gene assigned.
- Glycerol 3-phosphate + Ubiquinone-8 -> Dihydroxyacetone phosphate + Ubiquinol-8 in the cytosol. Glycerol-3-phosphate dehydrogenase (ubiquinone-8), no gene assigned.
- Ubiquinone-8 [cytosol] + glc-D [periplasm] + H2O [periplasm] -> D-Gluconate [periplasm] + H+ [periplasm] + Ubiquinol-8 [cytosol]. Glucose dehydrogenase (ubiquinone-8 as acceptor) (periplasm), no gene assigned.
- 2 H+ [cytosol] + Hydrogen [cytosol] + Ubiquinone-8 [cytosol] -> 2 H+ [periplasm] + Ubiquinol-8 [cytosol]. Hydrogenase (ubiquinone-8: 2 protons) (periplasm), no gene assigned.
- lac-D + Ubiquinone-8 -> Pyruvate + Ubiquinol-8 in the cytosol. D-lactate dehydrogenase, no gene assigned.
- H2O + Pyruvate + Ubiquinone-8 -> CO2 + Acetate + Ubiquinol-8 in the cytosol. Pyruvate oxidase, no gene assigned.
- 4 H+ [cytosol] + NADH [cytosol] + Ubiquinone-8 [cytosol] -> NAD+ [cytosol] + 3 H+ [periplasm] + Ubiquinol-8 [cytosol]. NADH dehydrogenase (ubiquinone-8 & 3 protons) (periplasm) (EC 1.6.5.3), no gene assigned.
- H+ + NADH + Ubiquinone-8 -> NAD+ + Ubiquinol-8 in the cytosol. NADH dehydrogenase (ubiquinone-8 ), no gene assigned.
- H+ + NADPH + Ubiquinone-8 -> NADP+ + Ubiquinol-8 in the cytosol. NADPH Quinone Reductase (Ubiquinone-8), no gene assigned.
- NAD+ + NADPH -> NADP+ + NADH in the cytosol. NAD transhydrogenase (EC 1.6.1.1, 1.6.1.2, 1.6.1.3), no gene assigned.
- 2 H+ [cytosol] + Nitrate [cytosol] + Ubiquinol-8 [cytosol] -> Nitrite [cytosol] + H2O [cytosol] + 2 H+ [periplasm] + Ubiquinone-8 [cytosol]. Nitrate reductase (Ubiquinol-8) (periplasm), no gene assigned.
- 5 H+ + 3 NADH + Nitrite -> 2 H2O + Ammonium + 3 NAD+ in the cytosol. Nitrite Reductase (NADH) (EC 1.7.1.15, 1.7.1.4), no gene assigned.
- 2 O2 + Ubiquinol-8 -> 2 H+ + 2 Superoxide anion + Ubiquinone-8 in the cytosol. Quinol monooxygenase (Ubiquinol-8), no gene assigned.
- Ubiquinone-8 + Succinate -> Fumarate + Ubiquinol-8 in the cytosol. Succinate dehydrogenase (irreversible), no gene assigned.
- NADH [cytosol] + NADP+ [cytosol] + 2 H+ [periplasm] -> 2 H+ [cytosol] + NADPH [cytosol] + NAD+ [cytosol]. NAD(P) transhydrogenase (periplasm) (EC 1.6.1.1), no gene assigned.
- H+ + NADPH + Oxidized thioredoxin -> NADP+ + Reduced thioredoxin in the cytosol. Thioredoxin reductase (NADPH) (EC 1.6.4.5, 1.8.1.9), no gene assigned.
- 2 H+ [cytosol] + Menaquinol 8 [cytosol] + 0.5 O2 [cytosol] -> Menaquinone 8 [cytosol] + H2O [cytosol] + 2 H+ [periplasm]. Cytochrome oxidase bd (menaquinol-8: 2 protons) (periplasm), no gene assigned.
- 2 H+ [cytosol] + Menaquinone 8 [cytosol] + Formate [periplasm] -> Menaquinol 8 [cytosol] + CO2 [periplasm] + H+ [periplasm]. Formate Dehydrogenase (menaquinone-8) (periplasm), no gene assigned.
- Dimethyl sulfoxide + Menaquinol 8 -> Dimethyl sulfide + Menaquinone 8 + H2O in the cytosol. Dimethyl sulfoxide reductase (Menaquinol 8), no gene assigned.
- Glycerol 3-phosphate + Menaquinone 8 -> Menaquinol 8 + Dihydroxyacetone phosphate in the cytosol. Glycerol-3-phosphate dehydrogenase (menaquinone-8), no gene assigned.
- Menaquinol 8 [cytosol] + Dimethyl sulfoxide [periplasm] -> Dimethyl sulfide [periplasm] + Menaquinone 8 [cytosol] + H2O [periplasm]. Dimethyl sulfoxide reductase (Menaquinol 8) (periplasm), no gene assigned.
- 2 H+ [cytosol] + Hydrogen [cytosol] + Menaquinone 8 [cytosol] -> Menaquinol 8 [cytosol] + 2 H+ [periplasm]. Hydrogenase (menaquinone8: 2 protons) (periplasm), no gene assigned.
- 2 H+ [cytosol] + Menaquinol 8 [cytosol] + Nitrate [cytosol] -> Nitrite [cytosol] + Menaquinone 8 [cytosol] + H2O [cytosol] + 2 H+ [periplasm]. Nitrate reductase (Menaquinol-8) (periplasm), no gene assigned.
- H+ + Menaquinone 8 + NADH -> Menaquinol 8 + NAD+ in the cytosol. NADH dehydrogenase (menaquinone-8 & 0 protons), no gene assigned.
- Menaquinol 8 + 2 O2 -> 2 H+ + Menaquinone 8 + 2 Superoxide anion in the cytosol. Quinol monooxygenase (menaquinol 8), no gene assigned.
- 4 H+ [cytosol] + Menaquinone 8 [cytosol] + NADH [cytosol] -> Menaquinol 8 [cytosol] + NAD+ [cytosol] + 3 H+ [periplasm]. NADH dehydrogenase (menaquinone-8 & 3 protons) (periplasm) (EC 1.6.5.3), no gene assigned.
- H+ + Menaquinol 8 + Trimethylamine N-oxide -> Menaquinone 8 + H2O + Trimethylamine in the cytosol. Trimethylamine N-oxide reductase (menaquinol 8), no gene assigned.
- H+ + Menaquinone 8 + NADPH -> NADP+ + Menaquinol 8 in the cytosol. NADPH Quinone Reductase (Menaquinone-8), no gene assigned.
- Menaquinol 8 [cytosol] + H+ [periplasm] + Trimethylamine N-oxide [periplasm] -> Menaquinone 8 [cytosol] + Trimethylamine [periplasm] + H2O [periplasm]. Trimethylamine N-oxide reductase (menaquinol 8) (periplasm), no gene assigned.
- 2-Demethylmenaquinol 8 + Dimethyl sulfoxide -> Dimethyl sulfide + H2O + 2-Demethylmenaquinone 8 in the cytosol. Dimethyl sulfoxide reductase (Demethylmenaquinol 8), no gene assigned.
- 2-Demethylmenaquinone 8 + Glycerol 3-phosphate -> 2-Demethylmenaquinol 8 + Dihydroxyacetone phosphate in the cytosol. Glycerol-3-phosphate dehydrogenase (demethylmenaquinone-8) (EC 1.1.99.5), no gene assigned.
- 2-Demethylmenaquinol 8 [cytosol] + Dimethyl sulfoxide [periplasm] -> Dimethyl sulfide [periplasm] + 2-Demethylmenaquinone 8 [cytosol] + H2O [periplasm]. Dimethyl sulfoxide reductase (Demethylmenaquinol 8) (periplasm), no gene assigned.
- 2-Demethylmenaquinone 8 [cytosol] + 2 H+ [cytosol] + Hydrogen [cytosol] -> 2-Demethylmenaquinol 8 [cytosol] + 2 H+ [periplasm]. Hydrogenase (Demethylmenaquinone-8: 2 protons) (periplasm) (EC 1.18.99.1), no gene assigned.
- 2-Demethylmenaquinol 8 + H+ + Trimethylamine N-oxide -> H2O + Trimethylamine + 2-Demethylmenaquinone 8 in the cytosol. Trimethylamine N-oxide reductase (demethylmenaquinol 8), no gene assigned.
- 2-Demethylmenaquinone 8 [cytosol] + 4 H+ [cytosol] + NADH [cytosol] -> 2-Demethylmenaquinol 8 [cytosol] + NAD+ [cytosol] + 3 H+ [periplasm]. NADH dehydrogenase (demethylmenaquinone-8 & 3 protons) (periplasm) (EC 1.6.5.3), no gene assigned.
- 2-Demethylmenaquinol 8 [cytosol] + H+ [periplasm] + Trimethylamine N-oxide [periplasm] -> Trimethylamine [periplasm] + 2-Demethylmenaquinone 8 [cytosol] + H2O [periplasm]. Trimethylamine N-oxide reductase (demethylmenaquinol 8) (periplasm), no gene assigned.
- 2-Demethylmenaquinone 8 + H+ + NADH -> 2-Demethylmenaquinol 8 + NAD+ in the cytosol. NADH dehydrogenase (demethylmenaquinone-8 & 0 protons), no gene assigned.
- 2-Demethylmenaquinone 8 + H+ + NADPH -> 2-Demethylmenaquinol 8 + NADP+ in the cytosol. NADPH Quinone Reductase (2-Demethylmenaquinone-8), no gene assigned.

Subsystem: Oxidative Phosphorylation